Carica_papaya_SEED_model (dengxiao01/model_contorl): Pyrimidine metabolism
Organism: Carica papaya
59 reactions and 20 genes.
The model file names no subsystems; reactions are grouped by the subsystem or pathway that their identifiers have in BiGG, VMH, KEGG or MetaCyc, so a group may be only a fragment of its pathway.

1. UDP phosphohydrolase (rxn00116_c0), EC 3.6.1.5, 3.6.1.6
   H2O + UDP → Phosphate + 2 H+ + UMP  (cytosol_0)
   Genes: unknown gene

2. ATP UMP phosphotransferase (rxn00119_c0), EC 2.7.4.14, 2.7.4.22, 2.7.4.4
   ATP + H+ + UMP ⇌ ADP + UDP  (cytosol_0)
   Genes: evm.model.supercontig_41.58

3. Uridine 5'-monophosphate phosphohydrolase (rxn00708_c0), EC 3.1.3.5
   H2O + UMP ⇌ Phosphate + Uridine  (cytosol_0)
   Genes: evm.model.supercontig_58.115 or evm.model.supercontig_25.67

4. Uridine ribohydrolase (rxn15118_c0), EC 3.2.2.3
   H2O + Uridine ⇌ Uracil + beta-D-Ribofuranose  (cytosol_0)
   Genes: evm.model.supercontig_5.45

5. UDP phosphohydrolase g0 (rxn00116_g0), EC 3.6.1.5, 3.6.1.6
   H2O + UDP → Phosphate + 2 H+ + UMP  (Golgi_0)
   Genes: unknown gene

6. ATP UDP phosphotransferase (rxn00117_c0), EC 2.7.4.6
   ATP + UDP ⇌ ADP + UTP  (cytosol_0)
   Genes: evm.model.supercontig_79.30 or evm.model.supercontig_4.78 or evm.model.supercontig_22.47

7. UTP phosphohydrolase (rxn00120_c0), EC 3.6.1.15, 3.6.1.39, 3.6.1.5
   H2O + UTP → Phosphate + UDP + H+  (cytosol_0)
   Genes: unknown gene

8. UTP L glutamine amido ligase ADP forming (rxn00412_c0), EC 6.3.4.2
   H2O + ATP + L-Glutamine + UTP → ADP + Phosphate + L-Glutamate + CTP + 2 H+  (cytosol_0)
   Genes: evm.TU.contig_31283.1 or evm.model.supercontig_18.5 or evm.model.supercontig_30.54

9. CTP phosphohydrolase (rxn00408_c0), EC 3.6.1.15, 3.6.1.5
   H2O + CTP → Phosphate + H+ + CDP  (cytosol_0)
   Genes: unknown gene

10. ATP:CMP phosphotransferase (rxn00364_c0), EC 2.7.4.14, 2.7.4.25
   ATP + CMP + H+ ⇌ ADP + CDP  (cytosol_0)
   Genes: evm.model.supercontig_41.58

11. CDP phosphohydrolase (rxn00366_c0), EC 3.6.1.5, 3.6.1.6
   H2O + CDP → Phosphate + CMP + 2 H+  (cytosol_0)
   Genes: unknown gene

12. ATP CDP phosphotransferase (rxn00409_c0), EC 2.7.4.6
   ATP + CDP ⇌ ADP + CTP  (cytosol_0)
   Genes: evm.model.supercontig_79.30 or evm.model.supercontig_4.78 or evm.model.supercontig_22.47

13. ATP UDP phosphotransferase d0 (rxn00117_d0), EC 2.7.4.6
   ATP + UDP ⇌ ADP + UTP  (stroma_0)
   Genes: evm.model.supercontig_79.30 or evm.model.supercontig_4.78 or evm.model.supercontig_22.47

14. ATP UDP phosphotransferase m0 (rxn00117_m0), EC 2.7.4.6
   ATP + UDP ⇌ ADP + UTP  (mitochondria_0)
   Genes: evm.model.supercontig_79.30 or evm.model.supercontig_4.78 or evm.model.supercontig_22.47

15. ATP UDP phosphotransferase n0 (rxn00117_n0), EC 2.7.4.6
   ATP + UDP ⇌ ADP + UTP  (nucleus_0)
   Genes: evm.model.supercontig_79.30 or evm.model.supercontig_4.78 or evm.model.supercontig_22.47

16. ATP UDP phosphotransferase x0 (rxn00117_x0), EC 2.7.4.6
   ATP + UDP ⇌ ADP + UTP  (peroxisome_0)
   Genes: evm.model.supercontig_79.30 or evm.model.supercontig_4.78 or evm.model.supercontig_22.47

17. UTP phosphohydrolase g0 (rxn00120_g0), EC 3.6.1.15, 3.6.1.39, 3.6.1.5
   H2O + UTP → Phosphate + UDP + H+  (Golgi_0)
   Genes: unknown gene

18. Cytidine-5'-monophosphate phosphohydrolase (rxn00363_c0), EC 3.1.3.5, 3.1.3.91
   H2O + CMP ⇌ Phosphate + Cytidine  (cytosol_0)
   Genes: evm.model.supercontig_58.115 or evm.model.supercontig_25.67

19. CTP phosphohydrolase g0 (rxn00408_g0), EC 3.6.1.15, 3.6.1.5
   H2O + CTP → Phosphate + H+ + CDP  (Golgi_0)
   Genes: unknown gene

20. CDP phosphohydrolase g0 (rxn00366_g0), EC 3.6.1.5, 3.6.1.6
   H2O + CDP → Phosphate + CMP + 2 H+  (Golgi_0)
   Genes: unknown gene

21. ATP CDP phosphotransferase d0 (rxn00409_d0), EC 2.7.4.6
   ATP + CDP ⇌ ADP + CTP  (stroma_0)
   Genes: evm.model.supercontig_79.30 or evm.model.supercontig_4.78 or evm.model.supercontig_22.47

22. ATP CDP phosphotransferase m0 (rxn00409_m0), EC 2.7.4.6
   ATP + CDP ⇌ ADP + CTP  (mitochondria_0)
   Genes: evm.model.supercontig_79.30 or evm.model.supercontig_4.78 or evm.model.supercontig_22.47

23. ATP CDP phosphotransferase n0 (rxn00409_n0), EC 2.7.4.6
   ATP + CDP ⇌ ADP + CTP  (nucleus_0)
   Genes: evm.model.supercontig_79.30 or evm.model.supercontig_4.78 or evm.model.supercontig_22.47

24. ATP CDP phosphotransferase x0 (rxn00409_x0), EC 2.7.4.6
   ATP + CDP ⇌ ADP + CTP  (peroxisome_0)
   Genes: evm.model.supercontig_79.30 or evm.model.supercontig_4.78 or evm.model.supercontig_22.47

25. hydrogen carbonate L glutamine amido ligase ADP forming carbamate phosphorylating d0 (rxn00414_d0), EC 6.3.5.5
   H2O + 2 ATP + L-Glutamine + H2CO3 → 2 ADP + Phosphate + L-Glutamate + 2 H+ + Carbamoylphosphate  (stroma_0)
   Genes: evm.model.supercontig_81.16 or evm.model.supercontig_42.92

26. Carbamoyl-phosphate:L-aspartate carbamoyltransferase (rxn01018_d0), EC 2.1.3.2
   L-Aspartate + Carbamoylphosphate ⇌ Phosphate + H+ + N-Carbamoyl-L-aspartate  (stroma_0)
   Genes: evm.model.supercontig_12.257

27. (S)-Dihydroorotate amidohydrolase (rxn01465_d0), EC 3.5.2.3
   H2O + S-Dihydroorotate ⇌ H+ + N-Carbamoyl-L-aspartate  (stroma_0)
   Genes: evm.model.supercontig_83.46

28. 5,6-Dihydrouracil:NADP+ oxidoreductase (rxn00720_d0), EC 1.3.1.2
   NADP + Hydrouracil ⇌ NADPH + H+ + Uracil  (stroma_0)
   Genes: evm.model.supercontig_3.360

29. UMP diphosphate phospho alpha D ribosyltransferase d0 (rxn00711_d0), EC 2.4.2.9
   Uracil + PRPP → PPi + H+ + UMP  (stroma_0)
   Genes: evm.model.supercontig_56.31

30. dCMP aminohydrolase (rxn01217_c0), EC 3.5.4.12
   H2O + H+ + dCMP → NH3 + dUMP  (cytosol_0)
   Genes: evm.model.supercontig_13.115

31. 5,10-Methylenetetrahydrofolate:dUMP C-methyltransferase (rxn01520_c0), EC 2.1.1.45
   5-10-Methylenetetrahydrofolate + dUMP → dTMP + Dihydrofolate  (cytosol_0)
   Genes: unknown gene

32. ATP:dTMP phosphotransferase (rxn01513_c0), EC 2.7.4.12, 2.7.4.13, 2.7.4.9
   ATP + H+ + dTMP ⇌ ADP + dTDP  (cytosol_0)
   Genes: evm.model.supercontig_802.1

33. dTDP phosphohydrolase (rxn01511_c0), EC 3.6.1.5, 3.6.1.6
   H2O + dTDP → Phosphate + 2 H+ + dTMP  (cytosol_0)
   Genes: unknown gene

34. ATP dTDP phosphotransferase (rxn01512_c0), EC 2.7.4.6
   ATP + dTDP ⇌ ADP + TTP  (cytosol_0)
   Genes: evm.model.supercontig_79.30 or evm.model.supercontig_4.78 or evm.model.supercontig_22.47

35. dTTP nucleotidohydrolase (rxn01514_c0), EC 3.6.1.15, 3.6.1.39, 3.6.1.5
   H2O + TTP → Phosphate + H+ + dTDP  (cytosol_0)
   Genes: unknown gene

36. Orotidine 5 phosphate diphosphate phospho alpha D ribosyl transferase (rxn01362_c0), EC 2.4.2.10
   PRPP + Orotate → PPi + H+ + Orotidylic acid  (cytosol_0)
   Genes: unknown gene

37. orotidine 5 phosphate carboxy lyase UMP forming (rxn00710_c0), EC 4.1.1.23
   H+ + Orotidylic acid → CO2 + UMP  (cytosol_0)
   Genes: unknown gene

38. (S)-Dihydroorotate amidohydrolase (rxn01465_c0), EC 3.5.2.3
   H2O + S-Dihydroorotate ⇌ H+ + N-Carbamoyl-L-aspartate  (cytosol_0)
   Genes: evm.model.supercontig_83.46

39. ATP dTDP phosphotransferase d0 (rxn01512_d0), EC 2.7.4.6
   ATP + dTDP ⇌ ADP + TTP  (stroma_0)
   Genes: evm.model.supercontig_79.30 or evm.model.supercontig_4.78 or evm.model.supercontig_22.47

40. ATP dTDP phosphotransferase n0 (rxn01512_n0), EC 2.7.4.6
   ATP + dTDP ⇌ ADP + TTP  (nucleus_0)
   Genes: evm.model.supercontig_79.30 or evm.model.supercontig_4.78 or evm.model.supercontig_22.47

41. ATP dTDP phosphotransferase x0 (rxn01512_x0), EC 2.7.4.6
   ATP + dTDP ⇌ ADP + TTP  (peroxisome_0)
   Genes: evm.model.supercontig_79.30 or evm.model.supercontig_4.78 or evm.model.supercontig_22.47

42. ATP:dTMP phosphotransferase (rxn01513_m0), EC 2.7.4.12, 2.7.4.13, 2.7.4.9
   ATP + H+ + dTMP ⇌ ADP + dTDP  (mitochondria_0)
   Genes: evm.model.supercontig_802.1

43. ATP dTDP phosphotransferase m0 (rxn01512_m0), EC 2.7.4.6
   ATP + dTDP ⇌ ADP + TTP  (mitochondria_0)
   Genes: evm.model.supercontig_79.30 or evm.model.supercontig_4.78 or evm.model.supercontig_22.47

44. dTTP nucleotidohydrolase (rxn01514_g0), EC 3.6.1.15, 3.6.1.39, 3.6.1.5
   H2O + TTP → Phosphate + H+ + dTDP  (Golgi_0)
   Genes: unknown gene

45. dTDP phosphohydrolase g0 (rxn01511_g0), EC 3.6.1.5, 3.6.1.6
   H2O + dTDP → Phosphate + 2 H+ + dTMP  (Golgi_0)
   Genes: unknown gene

46. 5,6-Dihydrouracil amidohydrolase (rxn01626_c0), EC 3.5.2.2
   H2O + Hydrouracil → H+ + 3-Ureidopropanoate  (cytosol_0)
   Genes: unknown gene

47. N-Carbamoyl-beta-alanine amidohydrolase (rxn00654_c0), EC 3.5.1.6
   H2O + 2 H+ + 3-Ureidopropanoate → CO2 + NH3 + beta-Alanine  (cytosol_0)
   Genes: evm.model.supercontig_20.4

48. 5,6-Dihydrouracil amidohydrolase (rxn01626_r0), EC 3.5.2.2
   H2O + Hydrouracil → H+ + 3-Ureidopropanoate  (endoplasmic_Reticulum_0)
   Genes: unknown gene

49. ATP dCDP phosphotransferase (rxn01673_c0), EC 2.7.4.6
   ATP + dCDP ⇌ ADP + dCTP  (cytosol_0)
   Genes: evm.model.supercontig_79.30 or evm.model.supercontig_4.78 or evm.model.supercontig_22.47

50. ATP dCDP phosphotransferase d0 (rxn01673_d0), EC 2.7.4.6
   ATP + dCDP ⇌ ADP + dCTP  (stroma_0)
   Genes: evm.model.supercontig_79.30 or evm.model.supercontig_4.78 or evm.model.supercontig_22.47

51. ATP dCDP phosphotransferase m0 (rxn01673_m0), EC 2.7.4.6
   ATP + dCDP ⇌ ADP + dCTP  (mitochondria_0)
   Genes: evm.model.supercontig_79.30 or evm.model.supercontig_4.78 or evm.model.supercontig_22.47

52. ATP dCDP phosphotransferase n0 (rxn01673_n0), EC 2.7.4.6
   ATP + dCDP ⇌ ADP + dCTP  (nucleus_0)
   Genes: evm.model.supercontig_79.30 or evm.model.supercontig_4.78 or evm.model.supercontig_22.47

53. ATP dCDP phosphotransferase x0 (rxn01673_x0), EC 2.7.4.6
   ATP + dCDP ⇌ ADP + dCTP  (peroxisome_0)
   Genes: evm.model.supercontig_79.30 or evm.model.supercontig_4.78 or evm.model.supercontig_22.47

54. ATP dUDP phosphotransferase (rxn01678_c0), EC 2.7.4.6
   ATP + dUDP ⇌ ADP + dUTP  (cytosol_0)
   Genes: evm.model.supercontig_79.30 or evm.model.supercontig_4.78 or evm.model.supercontig_22.47

55. dUTP nucleotidohydrolase (rxn01519_c0), EC 3.6.1.19, 3.6.1.23
   H2O + dUTP → PPi + 2 H+ + dUMP  (cytosol_0)
   Genes: evm.model.supercontig_36.67

56. ATP dUDP phosphotransferase d0 (rxn01678_d0), EC 2.7.4.6
   ATP + dUDP ⇌ ADP + dUTP  (stroma_0)
   Genes: evm.model.supercontig_79.30 or evm.model.supercontig_4.78 or evm.model.supercontig_22.47

57. ATP dUDP phosphotransferase m0 (rxn01678_m0), EC 2.7.4.6
   ATP + dUDP ⇌ ADP + dUTP  (mitochondria_0)
   Genes: evm.model.supercontig_79.30 or evm.model.supercontig_4.78 or evm.model.supercontig_22.47

58. ATP dUDP phosphotransferase n0 (rxn01678_n0), EC 2.7.4.6
   ATP + dUDP ⇌ ADP + dUTP  (nucleus_0)
   Genes: evm.model.supercontig_79.30 or evm.model.supercontig_4.78 or evm.model.supercontig_22.47

59. ATP dUDP phosphotransferase x0 (rxn01678_x0), EC 2.7.4.6
   ATP + dUDP ⇌ ADP + dUTP  (peroxisome_0)
   Genes: evm.model.supercontig_79.30 or evm.model.supercontig_4.78 or evm.model.supercontig_22.47

Genes: evm.model.supercontig_79.30, evm.model.supercontig_4.78, evm.model.supercontig_22.47, evm.model.supercontig_41.58, evm.model.supercontig_58.115, evm.model.supercontig_25.67, evm.TU.contig_31283.1, evm.model.supercontig_18.5, evm.model.supercontig_30.54, evm.model.supercontig_81.16, evm.model.supercontig_42.92, evm.model.supercontig_20.4, evm.model.supercontig_56.31, evm.model.supercontig_3.360, evm.model.supercontig_12.257, evm.model.supercontig_13.115, evm.model.supercontig_83.46, evm.model.supercontig_802.1, evm.model.supercontig_36.67, evm.model.supercontig_5.45